Genome-scale model of Yarrowia lipolytica W29 (yhong075-sketch/iyali26_gem): Glycerolipid metabolism
Organism: Yarrowia lipolytica
28 reactions and 37 genes.

reaction | equation | compartment | EC | gene rule | PMID
glycerol-3-phosphate/dihydroxyacetone phosphate acyltransferase | acyl-CoA + glycerol 3-phosphate => coenzyme A + 1-acyl-sn-glycerol 3-phosphate | lipid particle | 2.3.1.15 | YALI1_C00230g [YALI1C00230g] | -
DGPP phosphatase | H2O + 1,2-diacylglycerol 3-diphosphate => H+_p+1 + phosphate + phosphatidate | vacuolar membrane | - | YALI1_B19107g [YALI1B19107g] | -
diacylglycerol pyrophosphate phosphatase | H2O + phosphatidate => phosphate + diglyceride | vacuolar membrane | 3.1.3.4 | YALI1_B19107g [YALI1B19107g] | -
DAG lipase, mitochondrion | H2O + diglyceride => H+_p+1 + 1-monoglyceride + fatty acid | mitochondria | - | YALI1_E37118g [YALI1E37118g] | -
diacylglycerol pyrophosphate phosphatase | phosphatidate + H2O => phosphate + diglyceride | endosomal membrane | 3.1.3.4 | YALI1_D35593g [YALI1D35593g] | -
PC diacylglycerol acyltransferase | phosphatidylcholine + diglyceride <=> triglyceride + 1-acylglycerophosphocholine | endosomal membrane | 2.3.1.158 | COBRAProtein908 [YALI1E20049g] | -
diacylglycerol acyltransferase | acyl-CoA + diglyceride => coenzyme A + triglyceride | endosomal membrane | 2.3.1.20 | COBRAProtein927 [YALI1E38810g] | - Closed in the default model.
diacylglycerol pyrophosphate phosphatase | H2O + phosphatidate => phosphate + diglyceride | Golgi membrane | 3.1.3.4 | YALI1_B19107g [YALI1B19107g] | - Closed in the default model.
extracellular tributyrin hydrolysis | H2O + tributyrin => butyrate + dibutyrin | extracellular | 3.1.1.3 | LIP2 [YALI1A21372g] | -
extracellular dibutyrin hydrolysis | H2O + dibutyrin => butyrate + monobutyrate | extracellular | 3.1.1.34 | LIP2 [YALI1A21372g] | -
extracellular monobutyrate hydrolysis | H2O + monobutyrate => glycerol + butyrate | extracellular | - | COBRAProtein956 [YALI1D24333g] and COBRAProtein955 [YALI1B12489g] | -
D-Glyceraldehyde:NAD+ oxidoreductase | NADH + D-glyceraldehyde <=> NAD + glycerol | cytoplasm | 1.2.1.3 | YALI1_B02194g [YALI1B02194g] or YALI1_C04093g [YALI1C04093g] or COBRAProtein147 [YALI1E00588g] or YALI1_F31215g [YALI1F31215g] | -
glycerol dehydrogenase (NADP-dependent) | NADP(+)_C21H28N7O17P3 + glycerol => H+_p+1 + NADPH + glycerone | cytoplasm | 1.1.1.156 | YALI1_A21000g [YALI1A21000g] or COBRAProtein124 [YALI1A15863g] or YALI1_B09211g [YALI1B09211g] or YALI1_B28394g [YALI1B28394g] or YALI1_C12619g [YALI1C12619g] or YALI1_C18771g [YALI1C18771g] or YALI1_D05111g [YALI1D05111g] or YALI1_E22041g [YALI1E22041g] or YALI1_F10224g [YALI1F10224g] or COBRAProtein136 [YALI1F24773g] | -
alcohol dehydrogenase (glycerol, NADP) | H+_p+1 + NADPH + D-glyceraldehyde => NADP(+)_C21H28N7O17P3 + glycerol | cytoplasm | 1.2.1.3, 1.1.1.2, 1.1.1.21, 1.1.1.372, 1.1.1.72 | YALI1_C353g [YALI1C353g] or YALI1_B20108g [YALI1B20108g] or YALI1_A21000g [YALI1A21000g] or COBRAProtein124 [YALI1A15863g] or YALI1_B09211g [YALI1B09211g] or YALI1_B28394g [YALI1B28394g] or YALI1_C12619g [YALI1C12619g] or YALI1_C18771g [YALI1C18771g] or YALI1_D05111g [YALI1D05111g] or YALI1_E22041g [YALI1E22041g] or YALI1_F10224g [YALI1F10224g] or COBRAProtein136 [YALI1F24773g] or YALI1_D09870g [YALI1D09870g] | -
glycerol kinase | ATP + glycerol => ADP + glycerol 3-phosphate | cytoplasm | 2.7.1.30 | YALI1_F00654g [YALI1F00654g] | -
dihydroxyacetone kinase | ATP + glycerone => 2 H+_p+1 + ADP + dihydroxyacetone phosphate | cytoplasm | 2.7.1.29 | YALI1_F12917g [YALI1F12917g] or YALI1_E24532g [YALI1E24532g] | -
ATP:glycerone phosphotransferase | ATP + glycerone => H+_p+1 + ADP + Glyceron phosphate | cytoplasm | 2.7.1.29 | YALI1_F02508g [YALI1F02508g] or YALI1_F12917g [YALI1F12917g] | -
D-Glyceraldehyde:NAD+ oxidoreductase | H2O + NAD + D-glyceraldehyde => H+_p+1 + NADH + D-glycerate | cytoplasm | 1.2.1.3 | YALI1_B02194g [YALI1B02194g] or YALI1_C04093g [YALI1C04093g] or COBRAProtein147 [YALI1E00588g] or YALI1_F31215g [YALI1F31215g] | -
ATP:(R)-glycerate 3-phosphotransferase | ATP + D-glycerate => ADP + 3-phosphoglycerate | cytoplasm | 2.7.1.31 | COBRAProtein1011 [YALI1A03210g] | -
diacylglycerol pyrophosphate phosphatase, yeast-specific | H2O + 0.01 phosphatidate => phosphate + 0.01 1,2-Diacyl-sn-glycerol | cytoplasm | - | YALI1_D35593g [YALI1D35593g] | -
Triacyglycerol synthesis | 0.27 palmitoyl-CoA + 0.05 stearoyl-CoA + 0.06 lauroyl-CoA + 0.1 myristoyl-CoA + 0.09 oleoyl-CoA + 0.24 linoleoyl-CoA + 0.01 1,2-Diacyl-sn-glycerol + 0.17 Hexadecenoyl-CoA + 0.02 Decanoyl-CoA => coenzyme A + 0.01 triglyceride | cytoplasm | - | COBRAProtein1026 [YALI1D10264g] | -
triolein hydrolysis | triolein + 3 H2O => glycerol + 3 oleate | extracellular | - | LIP2 [YALI1A21372g] | -
triacylglycerol lipase | H2O + triglyceride => H+_p+1 + fatty acid + diglyceride | lipid particle | 3.1.1.3, 3.1.1.- | YALI1_D21511g [YALI1D21511g] or YALI1_F13550g [YALI1F13550g] | -
DAG lipase, lipid particle | H2O + diglyceride => H+_p+1 + fatty acid + 1-monoglyceride | lipid particle | 3.1.1.- | COBRAProtein924 [YALI1D20257g] | -
MAG lipase | H2O + 1-monoglyceride => H+_p+1 + glycerol + fatty acid | lipid particle | - | YALI1_C20224g [YALI1C20224g] | -
diacylglycerol acyltransferase | acyl-CoA + diglyceride <=> coenzyme A + triglyceride | lipid particle | 2.3.1.20 | COBRAProtein927 [YALI1E38810g] | -
acyl-CoA:1,2-diacyl-sn-glycerol O-acyltransferase | Acyl-coA + 1,2-Diacyl-sn-glycerol => coenzyme A + Triacylglycerol | endoplasmic reticulum | 2.3.1.20 | COBRAProtein1026 [YALI1D10264g] | -
triacylglycerol acylhydrolase | H2O + Triacylglycerol => 1,2-Diacyl-sn-glycerol + Hexadecanoic acid | endoplasmic reticulum | 3.1.1.-, 3.1.1.3 | YALI1_D21511g [YALI1D21511g] or COBRAProtein956 [YALI1D24333g] or YALI1_E37118g [YALI1E37118g] or YALI1_F13550g [YALI1F13550g] or COBRAProtein1041 [YALI1F09433g] | -